Thiamine metabolism in Helicobacter pylori NQ4110
Subsystem of AGORA2 Helicobacter pylori NQ4110, a genome-scale metabolic model of Helicobacter pylori NQ4110, version 2.01. It holds 7 reactions and 12 genes.
Reactions are grouped by the subsystem they have in other AGORA2 strains.

reaction | equation | compartment | EC | gene rule | PMID
HETZK: hydroxyethylthiazole kinase | 4-Methyl-5-(2-hydroxyethyl)-thiazole + ATP => 4-Methyl-5-(2-phosphoethyl)-thiazole + ADP + H+ | cytoplasm | 2.7.1.50 | WP_001876182.1 or AYS32_RS04750 | -
TMPPP: thiamine-phosphate diphosphorylase | 2-Methyl-4-amino-5-hydroxymethylpyrimidine diphosphate + 4-Methyl-5-(2-phosphoethyl)-thiazole + H+ => Diphosphate + Thiamin monophosphate | cytoplasm | 2.5.1.3 | AYS32_RS04740 | -
TMPPP_1: Thiamine-phosphate diphosphorylase | 2-Methyl-4-amino-5-hydroxymethylpyrimidine diphosphate + 4-Methyl-5-[2-(phosphonooxy)ethyl]-1,3-thiazole-2-carboxylate + 2 H+ <=> CO2 + Diphosphate + Thiamin monophosphate | cytoplasm | - | 992031.3.992_5.peg | -
HMPK1: hydroxymethylpyrimidine kinase (ATP) | 4-Amino-5-hydroxymethyl-2-methylpyrimidine + ATP => 4-Amino-2-methyl-5-phosphomethylpyrimidine + ADP + H+ | cytoplasm | 2.7.1.49 | AYS32_RS04745 | -
PMPK: phosphomethylpyrimidine kinase | 4-Amino-2-methyl-5-phosphomethylpyrimidine + ATP => 2-Methyl-4-amino-5-hydroxymethylpyrimidine diphosphate + ADP | cytoplasm | 2.7.4.7 | 992031.3.993_18.peg | -
THZPSN: thiazole phosphate synthesis | ATP + L-cysteine + 1-deoxy-D-xylulose 5-phosphate + L-tyrosine => 4-Hydroxy-benzyl alcohol + 4-Methyl-5-(2-phosphoethyl)-thiazole + L-alanine + AMP + CO2 + H2O + H+ + Diphosphate | cytoplasm | - | unknown genes and AYS32_RS04590 and unknown gene and (AYS32_RS01965 or WP_001147655.1 or AYS32_RS07120) | -
TMDPK: Thiamin Pyrophosphokinase (Ec 2.7.6.2) | ATP + Thiamin => AMP + H+ + Thiamine diphosphate | cytoplasm | 2.7.6.2 | AYS32_RS06485 or AYS32_RS06415 | -

Genes: WP_001876182.1, AYS32_RS04750, AYS32_RS04745, 992031.3.993_18.peg, AYS32_RS04590, AYS32_RS01965, WP_001147655.1, AYS32_RS07120, AYS32_RS06485, AYS32_RS06415, AYS32_RS04740, 992031.3.992_5.peg